Histidine metabolism in Bacteroides ovatus ATCC 8483
Subsystem of . (ModelSEED/MicrobiomeNotebooks), a genome-scale metabolic model of Bacteroides ovatus ATCC 8483. It holds 14 reactions and 15 genes.
The model file names no subsystems; reactions are grouped by the subsystem or pathway that their identifiers have in BiGG, VMH, KEGG or MetaCyc, so a group may be only a fragment of its pathway.

reaction | equation | compartment | EC | gene rule | PMID
rxn02320_c0: 5-Amino-2-oxopentanoate:2-oxoglutarate aminotransferase | 2-Oxoglutarate + L-histidinol-phosphate ⇌ L-Glutamate + imidazole acetol-phosphate | cytosol | 2.6.1.9 | EMALNL_06450 | -
rxn01641_c0: 5-Formiminotetrahydrofolate:L-glutamate N-formiminotransferase | L-Glutamate + 5-Formiminotetrahydrofolate ⇌ Tetrahydrofolate + N-Formimino-L-glutamate | cytosol | 2.1.2.5 | EMALNL_02690 or EMALNL_02690 | -
rxn00789_c0: 1-(5-phospho-D-ribosyl)-ATP:diphosphate phospho-alpha-D-ribosyl-transferase | ATP + PRPP → PPi + H+ + Phosphoribosyl-ATP | cytosol | 2.4.2.17 | EMALNL_14410 or EMALNL_14410 | -
rxn02834_c0: Phosphoribosyl-ATP pyrophosphohydrolase | H2O + Phosphoribosyl-ATP → PPi + 2 H+ + Phosphoribosyl-AMP | cytosol | 3.6.1.31 | EMALNL_21045 | -
rxn02835_c0: 1-(5-phospho-D-ribosyl)-AMP 1,6-hydrolase | H2O + Phosphoribosyl-AMP ⇌ phosphoribosylformiminoaicar-phosphate | cytosol | 3.5.4.19 | EMALNL_21045 | -
rxn03175_c0: N-(5'-Phospho-D-ribosylformimino)-5-amino-1- (5''-phospho-D-ribosyl)-4-imidazolecarboxamide ketol-isomerase | H+ + phosphoribosylformiminoaicar-phosphate ⇌ phosphoribulosylformimino-AICAR-phosphate | cytosol | 5.3.1.16 | EMALNL_21055 | -
rxn03135_c0: Imidazole-glycerol-3-phosphate synthase | L-Glutamine + phosphoribulosylformimino-AICAR-phosphate → L-Glutamate + 2 H+ + D-erythro-imidazol-glycerol-phosphate + AICAR | cytosol | 2.4.2.-, 4.1.3.-, 4.3.2.10 | EMALNL_21050 and EMALNL_21050 and EMALNL_21060 | -
rxn02473_c0: D-erythro-1-(Imidazol-4-yl)glycerol 3-phosphate hydro-lyase | D-erythro-imidazol-glycerol-phosphate → H2O + imidazole acetol-phosphate | cytosol | 4.2.1.19 | EMALNL_14425 | -
rxn02160_c0: L-Histidinol-phosphate phosphohydrolase | H2O + L-histidinol-phosphate → Phosphate + L-Histidinol | cytosol | 3.1.3.15 | EMALNL_11565 or EMALNL_14425 or EMALNL_21810 | -
rxn02159_c0: L-Histidinol:NAD+ oxidoreductase | NAD + L-Histidinol ⇌ NADH + H+ + L-Histidinal | cytosol | 1.1.1.23 | EMALNL_14415 | -
rxn00863_c0: L-Histidinal:NAD+ oxidoreductase | H2O + NAD + L-Histidinal → NADH + 2 H+ + L-Histidine | cytosol | 1.1.1.23 | EMALNL_14415 | -
rxn00867_c0: L-histidine ammonia-lyase (urocanate-forming) | L-Histidine → NH3 + Urocanate | cytosol | 4.3.1.3 | EMALNL_02675 or EMALNL_09355 | -
rxn02085_c0: 4,5-Dihydro-4-oxo-5-imidazolepropanoate hydro-lyase | H+ + 4-Imidazolone-5-propanoate ⇌ H2O + Urocanate | cytosol | 4.2.1.49 | EMALNL_02695 | -
rxn01642_c0: 4-imidazolone-5-propanoate amidohydrolase | H2O + H+ + 4-Imidazolone-5-propanoate → N-Formimino-L-glutamate | cytosol | 3.5.2.7 | EMALNL_02685 | -